Path2Models BMID000000142497: Citrate cycle (TCA cycle)
Organism: Candidatus Portiera aleyrodidarum BT-QVLC
9 reactions and 7 genes.
The model assigns no subsystems; reactions are grouped by the KEGG pathway of their KEGG reaction, so a group may be only a fragment of its pathway. Arrows are two-way because the pipeline did not curate directions.

- H(+) + H(+) + pyruvate + Thiamine diphosphate <-> CO(2) + 2-Hydroxyethyl-ThPP in the intracellular. pyruvate:thiamin diphosphate acetaldehydetransferase (decarboxylating) (EC 1.2.4.1, 2.2.1.6, 4.1.1.1), encoded by PAQ_150 or PAQ_283 or PAQ_284 or PAQ_124 or PAQ_149.
- H(+) + [Dihydrolipoyllysine-residue acetyltransferase] S-acetyldihydrolipoyllysine + Thiamine diphosphate <-> 2-Hydroxyethyl-ThPP + Enzyme N6-(lipoyl)lysine in the intracellular. R03270 (EC 1.2.4.1), encoded by PAQ_150 or PAQ_124 or PAQ_149.
- H(+) + NADH(2-) + Enzyme N6-(lipoyl)lysine <-> dihydrolipoylprotein + NAD(+) in the intracellular. enzyme N6-(dihydrolipoyl)lysine:NAD+ oxidoreductase (EC 1.8.1.4), encoded by PAQ_124 or PAQ_122 or PAQ_123 or PAQ_149 or PAQ_150.
- dihydrolipoylprotein + acetyl-CoA(4-) <-> CoA + [Dihydrolipoyllysine-residue acetyltransferase] S-acetyldihydrolipoyllysine in the intracellular. acetyl-CoA:enzyme N6-(dihydrolipoyl)lysine S-acetyltransferase (EC 2.3.1.12), encoded by PAQ_149 or PAQ_124 or PAQ_150.
- dihydrolipoylprotein + succinyl-CoA(5-) <-> CoA + [Dihydrolipoyllysine-residue succinyltransferase] S-succinyldihydrolipoyllysine in the intracellular. succinyl-CoA:enzyme N6-(dihydrolipoyl)lysine S-succinyltransferase (EC 2.3.1.61), encoded by PAQ_123 or PAQ_122 or PAQ_124.
- [Dihydrolipoyllysine-residue succinyltransferase] S-succinyldihydrolipoyllysine + Thiamine diphosphate <-> 3-Carboxy-1-hydroxypropyl-ThPP + Enzyme N6-(lipoyl)lysine in the intracellular. R03316 (EC 1.2.4.2), encoded by PAQ_122 or PAQ_123 or PAQ_124.
- 2 H(+) + 2-oxoglutarate + Thiamine diphosphate <-> CO(2) + 3-Carboxy-1-hydroxypropyl-ThPP in the intracellular. R00621 (EC 1.2.4.2), encoded by PAQ_122 or PAQ_123 or PAQ_124.
- H(+) + CO(2) + reduced ferredoxin + acetyl-CoA(4-) <-> CoA + oxidized ferredoxin + pyruvate in the intracellular. pyruvate:ferredoxin 2-oxidoreductase (CoA-acetylating) (EC 1.2.7.-, 1.2.7.1), encoded by PAQ_124 or PAQ_149 or PAQ_150.
- 2 H(+) + CO(2) + 2 reduced ferredoxin + succinyl-CoA(5-) <-> CoA + 2 oxidized ferredoxin + 2-oxoglutarate in the intracellular. 2-oxoglutarate:ferredoxin oxidoreductase (decarboxylating) (EC 1.2.7.3), encoded by PAQ_122 or PAQ_123 or PAQ_124.

Genes: PAQ_150, PAQ_283, PAQ_284, PAQ_124, PAQ_149, PAQ_122, PAQ_123